A KEGG organism pathway
Organism: Prevotella fusca (Prokaryotes > Bacteria > Bacteroidota > Prevotella) (part 1 of 2)
The steps and any description are KEGG's general ones. This genome's genes are matched to them by orthology.

Reaction sequence 1
Step 1: D-Glucose 1-phosphate <=> dTDP-glucose. dTTP + D-Glucose 1-phosphate <=> Diphosphate + dTDP-glucose (R02328, EC 2.7.7.24). Catalysed by glucose-1-phosphate thymidylyltransferase: ADJ77_02510.
Step 2: dTDP-glucose <=> dTDP-4-oxo-6-deoxy-D-glucose. dTDP-glucose <=> dTDP-4-oxo-6-deoxy-D-glucose + H2O (R06513, EC 4.2.1.46). Catalysed by dTDP-glucose 4,6-dehydratase: ADJ77_08450.
Step 3: dTDP-4-oxo-6-deoxy-D-glucose <=> dTDP-4-dehydro-beta-L-rhamnose (R06514, EC 5.1.3.13). Catalysed by dTDP-4-dehydrorhamnose 3,5-epimerase: ADJ77_08765.
Step 4: dTDP-4-dehydro-beta-L-rhamnose <=> dTDP-L-rhamnose. dTDP-L-rhamnose + NADP+ <=> dTDP-4-dehydro-beta-L-rhamnose + NADPH + H+ (R02777, EC 1.1.1.133). Catalysed by dTDP-4-dehydrorhamnose reductase: ADJ77_02705.

Reaction sequence 2
Step 1: L-Serine <=> O-Acetyl-L-serine. L-Serine + Acetyl-CoA <=> O-Acetyl-L-serine + CoA (R00586, EC 2.3.1.30). Catalysed by serine O-acetyltransferase: ADJ77_05240, ADJ77_09940.
Step 2: O-Acetyl-L-serine + Hydrogen sulfide <=> L-Cysteine. O-Acetyl-L-serine + Hydrogen sulfide <=> L-Cysteine + Acetate (R00897, EC 2.5.1.47). Catalysed by cysteine synthase: ADJ77_00715.

Reaction sequence 3 (genes listed for only part of it)
Step 1: GTP <=> 2,5-Diamino-6-(5-phospho-D-ribosylamino)pyrimidin-4(3H)-one. GTP + 4 H2O <=> Formate + 2,5-Diamino-6-(5-phospho-D-ribosylamino)pyrimidin-4(3H)-one + 2 Orthophosphate (R00425, EC 3.5.4.25). Catalysed by 3,4-dihydroxy 2-butanone 4-phosphate synthase / GTP cyclohydrolase II: ADJ77_04315.
Step 2: 2,5-Diamino-6-(5-phospho-D-ribosylamino)pyrimidin-4(3H)-one <=> 5-Amino-6-(5'-phosphoribosylamino)uracil. 2,5-Diamino-6-(5-phospho-D-ribosylamino)pyrimidin-4(3H)-one + H2O <=> 5-Amino-6-(5'-phosphoribosylamino)uracil + Ammonia (R03459, EC 3.5.4.26). Catalysed by diaminohydroxyphosphoribosylaminopyrimidine deaminase / 5-amino-6-(5-phosphoribosylamino)uracil reductase: ADJ77_07365.
Step 3: 5-Amino-6-(5'-phosphoribosylamino)uracil <=> 5-Amino-6-(5'-phospho-D-ribitylamino)uracil. 5-Amino-6-(5'-phospho-D-ribitylamino)uracil + NADP+ <=> 5-Amino-6-(5'-phosphoribosylamino)uracil + NADPH + H+ (R03458, EC 1.1.1.193). Catalysed by diaminohydroxyphosphoribosylaminopyrimidine deaminase / 5-amino-6-(5-phosphoribosylamino)uracil reductase: ADJ77_07365.
Step 4: 5-Amino-6-(5'-phospho-D-ribitylamino)uracil <=> 5-Amino-6-(1-D-ribitylamino)uracil. Reaction R07280. No gene is listed for this step.
Step 5: New starting compound: D-Ribulose 5-phosphate <=> L-3,4-Dihydroxybutan-2-one 4-phosphate. D-Ribulose 5-phosphate <=> L-3,4-Dihydroxybutan-2-one 4-phosphate + Formate (R07281, EC 4.1.99.12). Catalysed by 3,4-dihydroxy 2-butanone 4-phosphate synthase / GTP cyclohydrolase II: ADJ77_04315.
Step 6: 5-Amino-6-(1-D-ribitylamino)uracil + L-3,4-Dihydroxybutan-2-one 4-phosphate <=> 6,7-Dimethyl-8-(D-ribityl)lumazine. 5-Amino-6-(1-D-ribitylamino)uracil + L-3,4-Dihydroxybutan-2-one 4-phosphate <=> 6,7-Dimethyl-8-(D-ribityl)lumazine + 2 H2O + Orthophosphate (R04457, EC 2.5.1.78). Catalysed by 6,7-dimethyl-8-ribityllumazine synthase: ADJ77_09565.
Step 7: 6,7-Dimethyl-8-(D-ribityl)lumazine <=> Riboflavin. 2 6,7-Dimethyl-8-(D-ribityl)lumazine <=> Riboflavin + 5-Amino-6-(1-D-ribitylamino)uracil (R00066, EC 2.5.1.9). Catalysed by riboflavin synthase: ADJ77_08385.
Step 8: Riboflavin <=> FMN. ATP + Riboflavin <=> ADP + FMN (R00549, EC 2.7.1.26). Catalysed by riboflavin kinase / FMN adenylyltransferase: ADJ77_12340.
Step 9: FMN <=> FAD. ATP + FMN <=> Diphosphate + FAD (R00161, EC 2.7.7.2). Catalysed by riboflavin kinase / FMN adenylyltransferase: ADJ77_12340.

Reaction sequence 4 (genes listed for only part of it)
Step 1: D-Glyceraldehyde 3-phosphate + Pyruvate <=> 1-Deoxy-D-xylulose 5-phosphate. Pyruvate + D-Glyceraldehyde 3-phosphate <=> 1-Deoxy-D-xylulose 5-phosphate + CO2 (R05636, EC 2.2.1.7). Catalysed by 1-deoxy-D-xylulose-5-phosphate synthase: ADJ77_00625.
Step 2: 1-Deoxy-D-xylulose 5-phosphate <=> 2-C-Methyl-D-erythritol 4-phosphate. 2-C-Methyl-D-erythritol 4-phosphate + NADP+ <=> 1-Deoxy-D-xylulose 5-phosphate + NADPH + H+ (R05688, EC 1.1.1.267). Catalysed by 1-deoxy-D-xylulose-5-phosphate reductoisomerase: ADJ77_05125.
Step 3: 2-C-Methyl-D-erythritol 4-phosphate <=> 4-(Cytidine 5'-diphospho)-2-C-methyl-D-erythritol. 2-C-Methyl-D-erythritol 4-phosphate + CTP <=> 4-(Cytidine 5'-diphospho)-2-C-methyl-D-erythritol + Diphosphate (R05633, EC 2.7.7.60). Catalysed by 2-C-methyl-D-erythritol 4-phosphate cytidylyltransferase: ADJ77_05655.
Step 4: 4-(Cytidine 5'-diphospho)-2-C-methyl-D-erythritol <=> 2-Phospho-4-(cytidine 5'-diphospho)-2-C-methyl-D-erythritol. 4-(Cytidine 5'-diphospho)-2-C-methyl-D-erythritol + ATP <=> 2-Phospho-4-(cytidine 5'-diphospho)-2-C-methyl-D-erythritol + ADP (R05634, EC 2.7.1.148). Catalysed by 4-diphosphocytidyl-2-C-methyl-D-erythritol kinase: ADJ77_09055.
Step 5: 2-Phospho-4-(cytidine 5'-diphospho)-2-C-methyl-D-erythritol <=> 2-C-Methyl-D-erythritol 2,4-cyclodiphosphate. 2-Phospho-4-(cytidine 5'-diphospho)-2-C-methyl-D-erythritol <=> 2-C-Methyl-D-erythritol 2,4-cyclodiphosphate + CMP (R05637, EC 4.6.1.12). Catalysed by 2-C-methyl-D-erythritol 2,4-cyclodiphosphate synthase: ADJ77_01300.
Step 6: 2-C-Methyl-D-erythritol 2,4-cyclodiphosphate <=> 1-Hydroxy-2-methyl-2-butenyl 4-diphosphate. 2-C-Methyl-D-erythritol 2,4-cyclodiphosphate + 2 Reduced ferredoxin <=> 1-Hydroxy-2-methyl-2-butenyl 4-diphosphate + H2O + 2 Oxidized ferredoxin (R08689, EC 1.17.7.1). Catalysed by (E)-4-hydroxy-3-methylbut-2-enyl-diphosphate synthase: ADJ77_06410. Alternatively: 1-Hydroxy-2-methyl-2-butenyl 4-diphosphate + H2O + Oxidized flavodoxin <=> 2-C-Methyl-D-erythritol 2,4-cyclodiphosphate + Reduced flavodoxin (R10859, EC 1.17.7.3). Catalysed by (E)-4-hydroxy-3-methylbut-2-enyl-diphosphate synthase: ADJ77_06410.
Step 7: 1-Hydroxy-2-methyl-2-butenyl 4-diphosphate <=> Isopentenyl diphosphate. 1-Hydroxy-2-methyl-2-butenyl 4-diphosphate + 2 Reduced ferredoxin + 2 H+ <=> Isopentenyl diphosphate + 2 Oxidized ferredoxin + H2O (R05884, EC 1.17.7.4). Catalysed by 4-hydroxy-3-methylbut-2-en-1-yl diphosphate reductase: ADJ77_08175.
Step 8: Isopentenyl diphosphate <=> Dimethylallyl diphosphate. Reaction R01123. No gene is listed for this step.

Reaction sequence 5 (genes listed for only part of it)
Step 1: L-Aspartate <=> 4-Phospho-L-aspartate. ATP + L-Aspartate <=> ADP + 4-Phospho-L-aspartate (R00480, EC 2.7.2.4). Catalysed by aspartate kinase: ADJ77_12890; bifunctional aspartokinase / homoserine dehydrogenase 1: ADJ77_08630.
Step 2: 4-Phospho-L-aspartate <=> L-Aspartate 4-semialdehyde. L-Aspartate 4-semialdehyde + Orthophosphate + NADP+ <=> 4-Phospho-L-aspartate + NADPH + H+ (R02291, EC 1.2.1.11). Catalysed by aspartate-semialdehyde dehydrogenase: ADJ77_00485.
Step 3: L-Aspartate 4-semialdehyde <=> (2S,4S)-4-Hydroxy-2,3,4,5-tetrahydrodipicolinate. L-Aspartate 4-semialdehyde + Pyruvate <=> (2S,4S)-4-Hydroxy-2,3,4,5-tetrahydrodipicolinate + H2O (R10147, EC 4.3.3.7). Catalysed by 4-hydroxy-tetrahydrodipicolinate synthase: ADJ77_09005.
Step 4: (2S,4S)-4-Hydroxy-2,3,4,5-tetrahydrodipicolinate <=> 2,3,4,5-Tetrahydrodipicolinate. 2,3,4,5-Tetrahydrodipicolinate + NAD+ + H2O <=> (2S,4S)-4-Hydroxy-2,3,4,5-tetrahydrodipicolinate + NADH + H+ (R04198, EC 1.17.1.8). Catalysed by 4-hydroxy-tetrahydrodipicolinate reductase: ADJ77_06020. Alternatively: 2,3,4,5-Tetrahydrodipicolinate + NADP+ + H2O <=> (2S,4S)-4-Hydroxy-2,3,4,5-tetrahydrodipicolinate + NADPH + H+ (R04199, EC 1.17.1.8). Catalysed by 4-hydroxy-tetrahydrodipicolinate reductase: ADJ77_06020.
Step 5: 2,3,4,5-Tetrahydrodipicolinate <=> LL-2,6-Diaminoheptanedioate. LL-2,6-Diaminoheptanedioate + 2-Oxoglutarate <=> 2,3,4,5-Tetrahydrodipicolinate + L-Glutamate + H2O (R07613, EC 2.6.1.83). Catalysed by LL-diaminopimelate aminotransferase: ADJ77_03720.
Step 6: LL-2,6-Diaminoheptanedioate <=> meso-2,6-Diaminoheptanedioate. Reaction R02735. No gene is listed for this step.
Step 7: meso-2,6-Diaminoheptanedioate <=> L-Lysine. meso-2,6-Diaminoheptanedioate <=> L-Lysine + CO2 (R00451, EC 4.1.1.20). Catalysed by diaminopimelate decarboxylase: ADJ77_12895.

Reaction sequence 6 (genes listed for only part of it)
Step 1: Chorismate <=> Isochorismate (R01717, EC 5.4.4.2). Catalysed by isochorismate synthase: ADJ77_01190.
Step 2: Isochorismate <=> 2-Succinyl-5-enolpyruvyl-6-hydroxy-3-cyclohexene-1-carboxylate. Isochorismate + 2-Oxoglutarate <=> 2-Succinyl-5-enolpyruvyl-6-hydroxy-3-cyclohexene-1-carboxylate + CO2 (R08165, EC 2.2.1.9). Catalysed by 2-succinyl-5-enolpyruvyl-6-hydroxy-3-cyclohexene-1-carboxylate synthase: ADJ77_01185.
Step 3: 2-Succinyl-5-enolpyruvyl-6-hydroxy-3-cyclohexene-1-carboxylate <=> (1R,6R)-6-Hydroxy-2-succinylcyclohexa-2,4-diene-1-carboxylate. Reaction R08166. No gene is listed for this step.
Step 4: (1R,6R)-6-Hydroxy-2-succinylcyclohexa-2,4-diene-1-carboxylate <=> 2-Succinylbenzoate. Reaction R04031. No gene is listed for this step.
Step 5: 2-Succinylbenzoate <=> 2-Succinylbenzoyl-CoA. ATP + 2-Succinylbenzoate + CoA <=> AMP + Diphosphate + 2-Succinylbenzoyl-CoA (R04030, EC 6.2.1.26). Catalysed by o-succinylbenzoate---CoA ligase: ADJ77_01165.
Step 6: 2-Succinylbenzoyl-CoA <=> 1,4-Dihydroxy-2-naphthoyl-CoA. 2-Succinylbenzoyl-CoA <=> 1,4-Dihydroxy-2-naphthoyl-CoA + H2O (R07263, EC 4.1.3.36). Catalysed by naphthoate synthase: ADJ77_01180.
Step 7: 1,4-Dihydroxy-2-naphthoyl-CoA <=> 1,4-Dihydroxy-2-naphthoate. Reaction R07262. No gene is listed for this step.
Step 8: 1,4-Dihydroxy-2-naphthoate + all-trans-Polyprenyl diphosphate <=> Demethylmenaquinol. all-trans-Polyprenyl diphosphate + 1,4-Dihydroxy-2-naphthoate <=> Demethylmenaquinol + Diphosphate + CO2 (R10757, EC 2.5.1.74). Catalysed by 1,4-dihydroxy-2-naphthoate polyprenyltransferase: ADJ77_10775.
Step 9: Demethylmenaquinol <=> Menaquinol. Demethylmenaquinol + S-Adenosyl-L-methionine <=> Menaquinol + S-Adenosyl-L-homocysteine (R09736, EC 2.1.1.163). Catalysed by demethylmenaquinone methyltransferase / 2-methoxy-6-polyprenyl-1,4-benzoquinol methylase: ADJ77_08260.

Reaction sequence 7 (genes listed for only part of it)
Step 1: Phosphoenolpyruvate + D-Erythrose 4-phosphate <=> 2-Dehydro-3-deoxy-D-arabino-heptonate 7-phosphate. Reaction R01826. No gene is listed for this step.
Step 2: 2-Dehydro-3-deoxy-D-arabino-heptonate 7-phosphate <=> 3-Dehydroquinate. 2-Dehydro-3-deoxy-D-arabino-heptonate 7-phosphate <=> 3-Dehydroquinate + Orthophosphate (R03083, EC 4.2.3.4). Catalysed by 3-dehydroquinate synthase: ADJ77_10890.
Step 3: 3-Dehydroquinate <=> 3-Dehydroshikimate. 3-Dehydroquinate <=> 3-Dehydroshikimate + H2O (R03084, EC 4.2.1.10). Catalysed by 3-dehydroquinate dehydratase II: ADJ77_07310.
Step 4: 3-Dehydroshikimate <=> Shikimate. Reaction R02413. No gene is listed for this step.
Step 5: Shikimate <=> Shikimate 3-phosphate. ATP + Shikimate <=> ADP + Shikimate 3-phosphate (R02412, EC 2.7.1.71). Catalysed by shikimate kinase: ADJ77_05950.
Step 6: Shikimate 3-phosphate <=> 5-O-(1-Carboxyvinyl)-3-phosphoshikimate. Phosphoenolpyruvate + Shikimate 3-phosphate <=> Orthophosphate + 5-O-(1-Carboxyvinyl)-3-phosphoshikimate (R03460, EC 2.5.1.19). Catalysed by 3-phosphoshikimate 1-carboxyvinyltransferase: ADJ77_04100.
Step 7: 5-O-(1-Carboxyvinyl)-3-phosphoshikimate <=> Chorismate. 5-O-(1-Carboxyvinyl)-3-phosphoshikimate <=> Chorismate + Orthophosphate (R01714, EC 4.2.3.5). Catalysed by chorismate synthase: ADJ77_01715.

Reaction sequence 8 (genes listed for only part of it)
Step 1: L-Valine <=> 3-Methyl-2-oxobutanoic acid. L-Valine + 2-Oxoglutarate <=> 3-Methyl-2-oxobutanoic acid + L-Glutamate (R01214, EC 2.6.1.42). Catalysed by branched-chain amino acid aminotransferase: ADJ77_02380.
Step 2: 3-Methyl-2-oxobutanoic acid <=> 2-Dehydropantoate. 5,10-Methylenetetrahydrofolate + 3-Methyl-2-oxobutanoic acid + H2O <=> Tetrahydrofolate + 2-Dehydropantoate (R01226, EC 2.1.2.11). Catalysed by 3-methyl-2-oxobutanoate hydroxymethyltransferase: ADJ77_10265.
Step 3: 2-Dehydropantoate <=> (R)-Pantoate. Reaction R02472. No gene is listed for this step.
Step 4: New starting compound: L-Aspartate <=> beta-Alanine. L-Aspartate <=> beta-Alanine + CO2 (R00489, EC 4.1.1.11). Catalysed by aspartate 1-decarboxylase: ADJ77_09195.
Step 5: (R)-Pantoate + beta-Alanine <=> Pantothenate. ATP + (R)-Pantoate + beta-Alanine <=> AMP + Diphosphate + Pantothenate (R02473, EC 6.3.2.1). Catalysed by pantoate--beta-alanine ligase: ADJ77_09200.

Reaction sequence 9 (genes listed for only part of it)
Step 1: L-Aspartate <=> 4-Phospho-L-aspartate. Reaction R00480 (ADJ77_12890, ADJ77_08630), as in step 1 of reaction sequence 5.
Step 2: 4-Phospho-L-aspartate <=> L-Aspartate 4-semialdehyde. Reaction R02291 (ADJ77_00485), as in step 2 of reaction sequence 5.
Step 3: L-Aspartate 4-semialdehyde <=> L-Homoserine. L-Homoserine + NAD+ <=> L-Aspartate 4-semialdehyde + NADH + H+ (R01773, EC 1.1.1.3). Catalysed by bifunctional aspartokinase / homoserine dehydrogenase 1: ADJ77_08630. Alternatively: L-Homoserine + NADP+ <=> L-Aspartate 4-semialdehyde + NADPH + H+ (R01775, EC 1.1.1.3). Catalysed by bifunctional aspartokinase / homoserine dehydrogenase 1: ADJ77_08630.
Step 4: L-Homoserine <=> O-Phospho-L-homoserine. Reaction R01771. No gene is listed for this step.
Step 5: O-Phospho-L-homoserine <=> L-Threonine. Reaction R01466. No gene is listed for this step.

Reaction sequence 10
Step 1: Chorismate <=> Prephenate (R01715, EC 5.4.99.5). Catalysed by chorismate mutase: ADJ77_03715.
Step 2: Prephenate <=> Phenylpyruvate. Prephenate <=> Phenylpyruvate + H2O + CO2 (R01373, EC 4.2.1.51). Catalysed by prephenate dehydratase: ADJ77_03725.
Step 3: Phenylpyruvate <=> L-Phenylalanine. L-Phenylalanine + 2-Oxoglutarate <=> Phenylpyruvate + L-Glutamate (R00694, EC 2.6.1.1, 2.6.1.9). Catalysed by aspartate aminotransferase: ADJ77_04310, ADJ77_09185; histidinol-phosphate aminotransferase: ADJ77_09170.

Reaction sequence 11
Step 1: Dimethylallyl diphosphate + Isopentenyl diphosphate <=> Geranyl diphosphate. Dimethylallyl diphosphate + Isopentenyl diphosphate <=> Diphosphate + Geranyl diphosphate (R01658, EC 2.5.1.1). Catalysed by geranylgeranyl diphosphate synthase, type II: ADJ77_07750.
Step 2: Geranyl diphosphate + Isopentenyl diphosphate <=> trans,trans-Farnesyl diphosphate. Geranyl diphosphate + Isopentenyl diphosphate <=> Diphosphate + trans,trans-Farnesyl diphosphate (R02003, EC 2.5.1.10). Catalysed by geranylgeranyl diphosphate synthase, type II: ADJ77_07750.
Step 3: trans,trans-Farnesyl diphosphate + Isopentenyl diphosphate <=> Geranylgeranyl diphosphate. trans,trans-Farnesyl diphosphate + Isopentenyl diphosphate <=> Diphosphate + Geranylgeranyl diphosphate (R02061, EC 2.5.1.29). Catalysed by geranylgeranyl diphosphate synthase, type II: ADJ77_07750.

Further reactions
* (S)-3-Methyl-2-oxopentanoic acid <=> L-Isoleucine. L-Isoleucine + 2-Oxoglutarate <=> (S)-3-Methyl-2-oxopentanoic acid + L-Glutamate (R02199, EC 2.6.1.42). Catalysed by branched-chain amino acid aminotransferase: ADJ77_02380.
* 3-(Imidazol-4-yl)-2-oxopropyl phosphate <=> L-Histidinol phosphate. L-Histidinol phosphate + 2-Oxoglutarate <=> 3-(Imidazol-4-yl)-2-oxopropyl phosphate + L-Glutamate (R03243, EC 2.6.1.9). Catalysed by histidinol-phosphate aminotransferase: ADJ77_09170.
* L-Glutamate <=> L-Glutamyl-tRNA(Glu). tRNA(Glu) + L-Glutamate + ATP <=> L-Glutamyl-tRNA(Glu) + Diphosphate + AMP (R05578, EC 6.1.1.17). Catalysed by glutamyl-tRNA synthetase: ADJ77_05000.
* Hydroxymethylbilane <=> Uroporphyrinogen III. Hydroxymethylbilane <=> Uroporphyrinogen III + H2O (R03165, EC 4.2.1.75). Catalysed by uroporphyrinogen-III synthase: ADJ77_07225.
* 2-Phosphoglycolate <=> Glycolate. 2-Phosphoglycolate + H2O <=> Glycolate + Orthophosphate (R01334, EC 3.1.3.18). Catalysed by phosphoglycolate phosphatase: ADJ77_07625, ADJ77_11690.
* Glycine <=> L-Serine. 5,10-Methylenetetrahydrofolate + Glycine + H2O <=> Tetrahydrofolate + L-Serine (R00945, EC 2.1.2.1). Catalysed by glycine hydroxymethyltransferase: glyA (ADJ77_02575).
* Hydroxypyruvate <=> D-Glycerate. D-Glycerate + NAD+ <=> Hydroxypyruvate + NADH + H+ (R01388, EC 1.1.1.29). Catalysed by glycerate dehydrogenase: ADJ77_11945.
* Glycine <=> Ammonia. Glycine + Tetrahydrofolate + NAD+ <=> 5,10-Methylenetetrahydrofolate + Ammonia + CO2 + NADH + H+ (R01221, EC 1.4.1.27). Catalysed by glycine cleavage system P protein (glycine dehydrogenase) subunit 1: ADJ77_08400; glycine cleavage system P protein (glycine dehydrogenase) subunit 2: ADJ77_08395; dihydrolipoyl dehydrogenase: ADJ77_08390; glycine cleavage system T protein (aminomethyltransferase): ADJ77_08410; glycine cleavage system H protein: ADJ77_08405.
* 2-Methoxy-6-all-trans-polyprenyl-1,4-benzoquinol <=> 5-Methoxy-2-methyl-3-(all-trans-polyprenyl)benzene-1,4-diol. S-Adenosyl-L-methionine + 2-Methoxy-6-all-trans-polyprenyl-1,4-benzoquinol <=> S-Adenosyl-L-homocysteine + 5-Methoxy-2-methyl-3-(all-trans-polyprenyl)benzene-1,4-diol (R09737, EC 2.1.1.201). Catalysed by demethylmenaquinone methyltransferase / 2-methoxy-6-polyprenyl-1,4-benzoquinol methylase: ADJ77_08260.
* D-Fructose 6-phosphate <=> D-Mannose 6-phosphate. D-Mannose 6-phosphate <=> D-Fructose 6-phosphate (R00772, EC 5.3.1.8). Catalysed by mannose-6-phosphate isomerase: ADJ77_04200.
* D-Mannose 6-phosphate <=> D-Mannose 1-phosphate (R01818, EC 5.4.2.8). Catalysed by phosphomannomutase: ADJ77_02010.
* D-Mannose 1-phosphate <=> GDP-mannose. GTP + D-Mannose 1-phosphate <=> Diphosphate + GDP-mannose (R00885, EC 2.7.7.13). Catalysed by mannose-1-phosphate guanylyltransferase: ADJ77_07105, ADJ77_08320.
* Anthraniloyl-CoA <=> 2-Methylquinolin-4-ol. Anthraniloyl-CoA + 2 Malonyl-CoA <=> 2-Methylquinolin-4-ol + 3 CO2 + 3 CoA (R12049, EC 2.3.1.-). Catalysed by acyl carrier protein: ADJ77_06475.
* Indoleglycerol phosphate <=> Indole. Indoleglycerol phosphate <=> Indole + D-Glyceraldehyde 3-phosphate (R02340, EC 4.2.1.20). Catalysed by tryptophan synthase beta chain: ADJ77_09740.
* L-Methionine <=> S-Adenosyl-L-methionine. Orthophosphate + Diphosphate + S-Adenosyl-L-methionine <=> ATP + L-Methionine + H2O (R00177, EC 2.5.1.6). Catalysed by S-adenosylmethionine synthetase: ADJ77_07215, ADJ77_10425.
* (S)-Malate <=> Oxaloacetate. (S)-Malate + NAD+ <=> Oxaloacetate + NADH + H+ (R00342, EC 1.1.1.37). Catalysed by malate dehydrogenase: ADJ77_04960.
* ADP-glucose <=> Amylose. ADP-glucose + Amylose <=> ADP + Amylose (R02421, EC 2.4.1.21). Catalysed by starch synthase: ADJ77_09205.
* Amylose <=> Starch (R02110, EC 2.4.1.18). Catalysed by 1,4-alpha-glucan branching enzyme: ADJ77_08745.
* Ammonia <=> L-Glutamine. ATP + L-Glutamate + Ammonia <=> ADP + Orthophosphate + L-Glutamine (R00253, EC 6.3.1.2). Catalysed by glutamine synthetase: ADJ77_01970, ADJ77_05285.
* L-Glutamine <=> Carbamoyl phosphate. 2 ATP + L-Glutamine + HCO3- + H2O <=> 2 ADP + Orthophosphate + L-Glutamate + Carbamoyl phosphate (R00575, EC 6.3.5.5). Catalysed by carbamoyl-phosphate synthase large subunit: ADJ77_02255; carbamoyl-phosphate synthase small subunit: ADJ77_02250.
* Chorismate <=> Anthranilate. Chorismate + Ammonia <=> Anthranilate + Pyruvate + H2O (R00985, EC 4.1.3.27). Catalysed by anthranilate synthase component II: ADJ77_03485.
* Chorismate <=> Anthranilate. Chorismate + L-Glutamine <=> Anthranilate + Pyruvate + L-Glutamate (R00986, EC 4.1.3.27). Catalysed by anthranilate synthase component II: ADJ77_03485.
* N-(5-Phospho-D-ribosyl)anthranilate <=> 1-(2-Carboxyphenylamino)-1-deoxy-D-ribulose 5-phosphate (R03509, EC 5.3.1.24). Catalysed by phosphoribosylanthranilate isomerase: ADJ77_03490.
* Indoleglycerol phosphate <=> L-Tryptophan. L-Serine + Indoleglycerol phosphate <=> L-Tryptophan + D-Glyceraldehyde 3-phosphate + H2O (R02722, EC 4.2.1.20). Catalysed by tryptophan synthase beta chain: ADJ77_09740.
* L-Arogenate <=> L-Phenylalanine. L-Arogenate <=> L-Phenylalanine + H2O + CO2 (R00691, EC 4.2.1.51). Catalysed by prephenate dehydratase: ADJ77_03725.
* trans,trans-Farnesyl diphosphate <=> di-trans,poly-cis-Undecaprenyl diphosphate. trans,trans-Farnesyl diphosphate + 8 Isopentenyl diphosphate <=> di-trans,poly-cis-Undecaprenyl diphosphate + 8 Diphosphate (R06447, EC 2.5.1.31). Catalysed by undecaprenyl diphosphate synthase: ADJ77_06625.
* trans,trans-Farnesyl diphosphate <=> all-trans-Octaprenyl diphosphate. trans,trans-Farnesyl diphosphate + 5 Isopentenyl diphosphate <=> all-trans-Octaprenyl diphosphate + 5 Diphosphate (R09248, EC 2.5.1.90). Catalysed by octaprenyl-diphosphate synthase: ADJ77_06330.
* Acyl-carrier protein + Malonyl-CoA <=> Malonyl-[acyl-carrier protein]. Malonyl-CoA + Acyl-carrier protein <=> CoA + Malonyl-[acyl-carrier protein] (R01626, EC 2.3.1.39). Catalysed by [acyl-carrier-protein] S-malonyltransferase: ADJ77_09765.

This pathway is Biosynthesis of secondary metabolites - Prevotella fusca.
KEGG pathway pfus01110
Class: Pathway map
